Path2Models BMID000000141004: Pyruvate metabolism
Organism: Corynebacterium pseudotuberculosis P54B96
30 reactions and 26 genes.
The model assigns no subsystems; reactions are grouped by the KEGG pathway of their KEGG reaction, so a group may be only a fragment of its pathway. Arrows are two-way because the pipeline did not curate directions.

1. acetyl-CoA:phosphate acetyltransferase (MNXR4502_i), EC 2.3.1.8
   CoA + acetyl phosphate(2-) ⇌ acetyl-CoA(4-) + phosphate  (intracellular)
   Genes: CpP54B96_1863
   KEGG R00230

2. acetyl-CoA:3-methyl-2-oxobutanoate C-acetyltransferase (thioester-hydrolysing, carboxymethyl-forming) (MNXR3135_i), EC 2.3.3.13, 4.1.3.12
   H2O + acetyl-CoA(4-) + 3-methyl-2-oxobutanoate ⇌ H(+) + CoA + (2S)-2-isopropylmalate(2-)  (intracellular)
   Genes: CpP54B96_0163
   KEGG R01213

3. Acetyl-CoA:formate C-acetyltransferase (MNXR4175_i), EC 1.97.1.4, 2.3.1.54
   CoA + pyruvate ⇌ acetyl-CoA(4-) + formate  (intracellular)
   Genes: CpP54B96_0256 or CpP54B96_0244 or CpP54B96_0479 or CpP54B96_1525
   KEGG R00212

4. Acetyl-CoA:carbon-dioxide ligase (ADP-forming) (MNXR358_i), EC 6.4.1.2
   H(+) + malonyl-CoA(5-) + ADP + phosphate ⇌ acetyl-CoA(4-) + ATP + bicarbonate  (intracellular)
   Genes: CpP54B96_0618 or CpP54B96_0483
   KEGG R00742

5. Pyruvate:carbon-dioxide ligase (ADP-forming) (MNXR4112_i), EC 6.4.1.1
   pyruvate + ATP + bicarbonate ⇌ H(+) + oxaloacetate + ADP + phosphate  (intracellular)
   Genes: CpP54B96_0480 or CpP54B96_0578
   KEGG R00344

6. GTP:oxaloacetate carboxy-lyase (adding GTP;phosphoenolpyruvate-forming) (MNXR55831_i), EC 4.1.1.32
   H(+) + oxaloacetate + GTP ⇌ CO(2) + GDP(2-) + phosphoenolpyruvate  (intracellular)
   Genes: CpP54B96_1973 or CpP54B96_1123
   KEGG R00431

7. pyruvate:thiamin diphosphate acetaldehydetransferase (decarboxylating) (MNXR59103_i), EC 1.2.4.1, 2.2.1.6, 4.1.1.1
   H(+) + H(+) + pyruvate + Thiamine diphosphate ⇌ CO(2) + 2-Hydroxyethyl-ThPP  (intracellular)
   Genes: CpP54B96_1525 or CpP54B96_0903 or CpP54B96_0244 or CpP54B96_0479
   KEGG R00014

8. R03270 (MNXR59470_i), EC 1.2.4.1
   H(+) + [Dihydrolipoyllysine-residue acetyltransferase] S-acetyldihydrolipoyllysine + Thiamine diphosphate ⇌ 2-Hydroxyethyl-ThPP + Enzyme N6-(lipoyl)lysine  (intracellular)
   Genes: CpP54B96_1525 or CpP54B96_0244 or CpP54B96_0479
   KEGG R03270

9. enzyme N6-(dihydrolipoyl)lysine:NAD+ oxidoreductase (MNXR60456_i), EC 1.8.1.4
   H(+) + NADH(2-) + Enzyme N6-(lipoyl)lysine ⇌ dihydrolipoylprotein + NAD(+)  (intracellular)
   Genes: CpP54B96_0244 or CpP54B96_0479 or CpP54B96_1525
   KEGG R07618

10. acetyl-CoA:enzyme N6-(dihydrolipoyl)lysine S-acetyltransferase (MNXR15075_i), EC 2.3.1.12
   dihydrolipoylprotein + acetyl-CoA(4-) ⇌ CoA + [Dihydrolipoyllysine-residue acetyltransferase] S-acetyldihydrolipoyllysine  (intracellular)
   Genes: CpP54B96_0244 or CpP54B96_0479 or CpP54B96_1525
   KEGG R02569

11. (S)-Lactate:NAD+ oxidoreductase (MNXR3215_i), EC 1.1.1.27
   H(+) + NADH(2-) + pyruvate ⇌ (S)-lactate + NAD(+)  (intracellular)
   Genes: CpP54B96_0306 or CpP54B96_2023
   KEGG R00703

12. (S)-Lactate:ferricytochrome-c 2-oxidoreductase (MNXR3190_i), EC 1.1.2.3
   2 H(+) + pyruvate + 2 ferrocytochrome c ⇌ (S)-lactate + 2 ferricytochrome c  (intracellular)
   Genes: CpP54B96_0306 or CpP54B96_2023
   KEGG R00196

13. (S)-Lactate:oxaloacetate oxidoreductase (MNXR6946_i), EC 1.1.99.7
   pyruvate + (S)-malate ⇌ (S)-lactate + oxaloacetate  (intracellular)
   Genes: CpP54B96_0306 or CpP54B96_2023
   KEGG R01447

14. ITP:oxaloacetate carboxy-lyase (adding ITP; phosphoenolpyruvate-forming) (MNXR57656_i), EC 4.1.1.32, 4.1.1.49
   H(+) + CO(2) + phosphoenolpyruvate + IDP ⇌ ITP(3-) + oxaloacetate  (intracellular)
   Genes: CpP54B96_1973 or CpP54B96_1123
   KEGG R00726

15. (S)-malate:NAD+ oxidoreductase (MNXR3464_i), EC 1.1.1.299, 1.1.1.37, 1.1.1.38
   H(+) + NADH(2-) + oxaloacetate ⇌ NAD(+) + (S)-malate  (intracellular)
   Genes: CpP54B96_1622
   KEGG R00342

16. (S)-malate hydro-lyase (fumarate-forming) (MNXR2338_i), EC 4.2.1.2
   H2O + fumarate(2-) ⇌ (S)-malate  (intracellular)
   Genes: CpP54B96_0748
   KEGG R01082

17. (S)-Malate:(acceptor) oxidoreductase (MNXR59231_i), EC 1.1.5.4, 1.1.99.16
   H(+) + FAD + (S)-malate ⇌ H(+) + FADH2 + oxaloacetate  (intracellular)
   Genes: CpP54B96_1315
   KEGG R01257

18. phosphate:oxaloacetate carboxy-lyase (adding phosphate;phosphoenolpyruvate-forming) (MNXR4381_i), EC 4.1.1.31
   H(+) + oxaloacetate + phosphate ⇌ CO(2) + H2O + phosphoenolpyruvate  (intracellular)
   Genes: CpP54B96_1123 or CpP54B96_1973
   KEGG R00345

19. oxaloacetate carboxy-lyase (pyruvate-forming) (MNXR3932_i), EC 1.1.1.38, 1.1.1.40, 4.1.1.-, 4.1.1.3
   H(+) + oxaloacetate ⇌ CO(2) + pyruvate  (intracellular)
   Genes: CpP54B96_0578 or CpP54B96_0480
   KEGG R00217, R00219

20. pyruvate:ubiquinone oxidoreductase (MNXR35807_i), EC 1.2.5.1
   H2O + pyruvate + Ubiquinone ⇌ CO(2) + acetate + Ubiquinol  (intracellular)
   Genes: CpP54B96_1777
   KEGG R03145

21. ATP:acetate phosphotransferase (MNXR390_i), EC 2.7.2.1, 2.7.2.15
   acetyl phosphate(2-) + ADP ⇌ acetate + ATP  (intracellular)
   Genes: CpP54B96_1862
   KEGG R00315

22. Acetyl phosphate phosphohydrolase (MNXR461_i), EC 3.6.1.7
   H2O + acetyl phosphate(2-) ⇌ H(+) + acetate + phosphate  (intracellular)
   Genes: CpP54B96_1354
   KEGG R00317

23. diphosphate:acetate phosphotransferase (MNXR8294_i), EC 2.7.2.12
   acetyl phosphate(2-) + phosphate ⇌ diphosphate(3-) + acetate  (intracellular)
   Genes: CpP54B96_1862
   KEGG R00320

24. pyruvate:ferredoxin 2-oxidoreductase (CoA-acetylating) (MNXR56605_i), EC 1.2.7.-, 1.2.7.1
   H(+) + CO(2) + reduced ferredoxin + acetyl-CoA(4-) ⇌ CoA + oxidized ferredoxin + pyruvate  (intracellular)
   Genes: CpP54B96_0244 or CpP54B96_0256 or CpP54B96_0479 or CpP54B96_1525
   KEGG R01196

25. ATP:pyruvate 2-O-phosphotransferase (MNXR4545_i), EC 2.7.1.40
   pyruvate + ATP ⇌ H(+) + ADP + phosphoenolpyruvate  (intracellular)
   Genes: CpP54B96_1369 or CpP54B96_1617
   KEGG R00200

26. NTP:pyruvate O2-phosphotransferase (MNXR15015_i), EC 2.7.1.40
   pyruvate + ribonucleoside triphosphate ⇌ ribonucleoside diphosphate + phosphoenolpyruvate  (intracellular)
   Genes: CpP54B96_1369
   KEGG R02320

27. ATP:oxaloacetate carboxy-lyase (transphosphorylating;phosphoenolpyruvate-forming) (MNXR4383_i), EC 4.1.1.49
   CO(2) + ADP + phosphoenolpyruvate ⇌ ATP + oxaloacetate  (intracellular)
   Genes: CpP54B96_1123 or CpP54B96_1973
   KEGG R00341

28. (S)-malate:NADP+ oxidoreductase (MNXR3468_i), EC 1.1.1.299, 1.1.1.82
   H(+) + oxaloacetate + NADPH ⇌ NADP(+) + (S)-malate  (intracellular)
   Genes: CpP54B96_1622
   KEGG R00343

29. ATP:pyruvate,water phosphotransferase (MNXR4414_i), EC 2.7.9.2
   H2O + pyruvate + ATP ⇌ 2 H(+) + AMP + phosphoenolpyruvate + phosphate  (intracellular)
   Genes: CpP54B96_1369
   KEGG R00199

30. Succinate:ubiquinone oxidoreductase (MNXR35686_i), EC 1.3.5.1
   succinate(2-) + Ubiquinone ⇌ Ubiquinol + fumarate(2-)  (intracellular)
   Genes: CpP54B96_0246 or CpP54B96_0247 or CpP54B96_0248
   KEGG R02164

Genes: CpP54B96_1525, CpP54B96_0903, CpP54B96_0244, CpP54B96_0479, CpP54B96_0306, CpP54B96_2023, CpP54B96_1369, CpP54B96_1617, CpP54B96_1973, CpP54B96_1123, CpP54B96_0748, CpP54B96_1622, CpP54B96_0480, CpP54B96_0578, CpP54B96_0163, CpP54B96_1863, CpP54B96_1862, CpP54B96_0256, CpP54B96_1315, CpP54B96_1777, CpP54B96_0618, CpP54B96_0483, CpP54B96_1354, CpP54B96_0246, CpP54B96_0247, CpP54B96_0248